AGORA2 Enterococcus faecium E0269, a genome-scale metabolic model of Enterococcus faecium E0269: subsystems with one or two reactions

Benzoate degradation
1. 4-oxalocrotonate tautomerase (2HMCOXT), EC 5.3.2.6
   2-Hydroxymuconate <=> 4-Oxalocrotonate  (cytosol)
   Genes: OGE_RS15010
2. 4-carboxymuconolactone decarboxylase (CMLDC), EC 4.1.1.44
   2-Carboxy-2,5-dihydro-5-oxofuran-2-acetate + proton => 5-Oxo-4,5-dihydrofuran-2-acetate + Carbon dioxide  (cytosol)
   Genes: OGE_RS07070

Butanoate metabolism
1. acetolactate decarboxylase (ACLDC), EC 4.1.1.5
   (S)-2-Acetolactate + proton => (R)-Acetoin + Carbon dioxide  (cytosol)
   Genes: OGE_RS07190
2. acetoin dehydrogenase complex (ACTNDH), EC 2.3.1.190
   (R)-Acetoin + Coenzyme A + Nicotinamide adenine dinucleotide <=> Acetaldehyde + Acetyl-CoA + proton + Nicotinamide adenine dinucleotide - reduced  (cytosol)

Fatty acid oxidation
1. Acetyl Coenzyme A Acp Transacylase (ACOATA), EC 2.3.1.38
   acyl carrier protein + Acetyl-CoA <=> Acetyl-ACP + Coenzyme A  (cytosol)
   Genes: OGE_RS15100 and OGE_RS15120
2. Malonyl Coenzyme A-Acp Transacylase (MCOATA), EC 2.3.1.85
   acyl carrier protein + Malonyl-CoA <=> Coenzyme A + Malonyl-[acyl-carrier protein]  (cytosol)
   Genes: OGE_RS15110

Phosphonate and phosphinate metabolism
1. 2 aminoethylphosphonate pyruvate transaminase (AEPPT), EC 2.6.1.37
   (2-Aminoethyl)phosphonate + Pyruvate => L-alanine + Phosphonoacetaldehyde  (cytosol)
   Genes: OGE_RS06890

Ascorbate and aldarate metabolism
1. L-ascorbate 6-phosphate lactonase (ASCBPL), EC 3.1.1.-
   L-ascorbate-6-phosphate + Water => 3-keto-L-gulonate-6-phosphate + proton  (cytosol)
   Genes: OGE_RS09610

Biotin metabolism
1. biotin-carboxyl-carrier-protein:carbon-dioxide ligase (ADP-forming) (BTNCLi)
   Holocarboxylase (biotin covalent bound to Lys residue of apoC) + ATP + Bicarbonate => ADP + Carboxybiotin-carboxyl-carrier protein + proton + hydrogenphosphate  (cytosol)
   Genes: unknown gene and OGE_RS17350 and OGE_RS15085 and OGE_RS15095

Heme synthesis
1. Coproporphyrinogen Oxidase (O2 Required) (CPPPGO), EC 1.3.3.3
   Coproporphyrinogen III + 2 proton + O2 => 2 Carbon dioxide + 2 Water + Protoporphyrinogen IX  (cytosol)
   Genes: OGE_RS06710

Nucleotide sugar metabolism
1. Glucose-1-Phosphate Thymidylyltransferase (G1PTT), EC 2.7.7.24
   dTTP + D-Glucose 1-phosphate + proton => dTDP-glucose(2-) + Diphosphate  (cytosol)
   Genes: OGE_RS15405
2. DTDPglucose 4, 6-Dehydratase (TDPGDH), EC 4.2.1.46
   dTDP-glucose(2-) => dTDP-4-dehydro-6-deoxy-alpha-D-glucose(2-) + Water  (cytosol)
   Genes: OGE_RS15335 or OGE_RS15395

Urea cycle
1. L-Glutamate 5-Semialdehyde Dehydratase (Spontaneous) (G5SADs)
   L-Glutamate 5-semialdehyde => 1-Pyrroline-5-carboxylate + Water + proton  (cytosol)
2. ornithine carbamoyltransferase (OCBT), EC 2.1.3.3
   Carbamoyl phosphate + Ornithine <=> L-citrulline + proton + hydrogenphosphate  (cytosol)
   Genes: 1138883.3.206_21.peg

Heparan sulfate degradation
1. B-galactosidase (Lactulose) (GALASE_LACTL)
   Water + Lactulose => D-Fructose + D-Galactose  (cytosol)
   Genes: 1138883.3.112_14.peg or 1138883.3.113_13.peg

tRNA Charging
1. Glutamyl-tRNA synthetase (GLUTRS), EC 6.1.1.17
   ATP + L-glutamate + tRNA (Glu) => AMP + L-Glutamyl-tRNA(Glu) + Diphosphate  (cytosol)
   Genes: OGE_RS17670

Tetrahydrobiopterin metabolism
1. GTP Cyclohydrolase I (GTPCI), EC 3.5.4.16
   GTP + Water => 7,8-dihydroneopterin 3-triphosphate(4-) + Formate + proton  (cytosol)
   Genes: 1138883.3.2235_1.peg

Miscellaneous
1. Carboxylic Acid Dissociation (H2CO3D), EC 4.2.1.1
   Carbon dioxide + Water <=> proton + Bicarbonate  (cytosol)

Selenoamino acid metabolism
1. Cystathionine Gamma-Lyase (HMR_7137), EC 4.4.1.1
   Water + selenomethionine <=> 2-Oxobutanoate + Methaneselenol + Ammonium  (cytosol)
   Genes: 1138883.3.728.peg

Biosynthesis of siderophore group nonribosomal peptides
1. isochorismatase (ICHORT), EC 3.3.2.1
   Water + Isochorismate => 2,3-Dihydro-2,3-dihydroxybenzoate + Pyruvate  (cytosol)
   Genes: OGE_RS09170

Aminophosphonate metabolism
1. phosphonoacetaldehyde hydrolase (PACTH), EC 3.11.1.1
   Water + Phosphonoacetaldehyde => Acetaldehyde + hydrogenphosphate  (cytosol)
   Genes: OGE_RS06895

Oxidative phosphorylation
1. Inorganic Diphosphatase (PPA), EC 3.6.1.1
   Water + Diphosphate => proton + 2 hydrogenphosphate  (cytosol)
   Genes: OGE_RS10115

Lipoate metabolism
1. RE1944 (RE1944C), EC 2.3.1.65
   ATP + Lipoate <=> lipoyl-AMP(1-) + Diphosphate  (cytosol)
   Genes: OGE_RS15765

ROS detoxification
1. Superoxide Dismutase (SPODM), EC 1.15.1.1
   2 proton + 2 superoxide => Hydrogen peroxide + O2  (cytosol)
   Genes: OGE_RS15240
2. hydrogen peroxide reductase (thioredoxin) (THIORDXi), EC 1.11.1.7
   Hydrogen peroxide + Reduced thioredoxin => 2 Water + Oxidized thioredoxin  (cytosol)
   Genes: OGE_RS08175

Lipopolysaccharide biosynthesis
1. dTDP-4-dehydrorhamnose reductase, reversible (TDPDRRr), EC 1.1.1.133
   dTDP-4-dehydro-6-deoxy-L-mannose(2-) + proton + Nicotinamide adenine dinucleotide phosphate - reduced <=> dTDP-L-rhamnose + Nicotinamide adenine dinucleotide phosphate  (cytosol)
   Genes: OGE_RS15390

Others
1. Peptide-methionine thioredoxin-disulfide S-oxidoreductase (TRDOXOX)
   Water + Peptide-L-methionine + Oxidized thioredoxin <=> Peptide-L-methionine (R)-S-oxide + Reduced thioredoxin  (cytosol)
   Genes: OGE_RS12490

Sulfur metabolism
1. Thioredoxin reductase (EC 1.8.1.9) (TRDRr)
   proton + Nicotinamide adenine dinucleotide phosphate - reduced + Oxidized thioredoxin <=> Nicotinamide adenine dinucleotide phosphate + Reduced thioredoxin  (cytosol)
   Genes: OGE_RS07640 or OGE_RS14895

Glyoxylate and dicarboxylate metabolism
1. tartronate semialdehyde reductase irreversible (TRSAR)
   2-Hydroxy-3-oxopropanoate + proton + Nicotinamide adenine dinucleotide - reduced => D-glycerate + Nicotinamide adenine dinucleotide  (cytosol)
   Genes: OGE_RS15140
2. tartronate semialdehyde reductase, NADP (TRSARry), EC 1.1.1.60
   2-Hydroxy-3-oxopropanoate + proton + Nicotinamide adenine dinucleotide phosphate - reduced <=> D-glycerate + Nicotinamide adenine dinucleotide phosphate  (cytosol)
   Genes: OGE_RS15140

Unassigned
1. ATP:(R)-Glycerate 3-Phosphotransferase Ec:2.7.1.31 (r0339)
   ATP + D-glycerate => 3-Phospho-D-glycerate + ADP + proton  (cytosol)
   Genes: OGE_RS06380 or OGE_RS08610 or OGE_RS17425